Path2Models BMID000000141530: Tropane, piperidine and pyridine alkaloid biosynthesis
Organism: Arthrobacter chlorophenolicus (strain A6 / ATCC 700700 / DSM 12829 / JCM 12360)
4 reactions and 9 genes.
The model assigns no subsystems; reactions are grouped by the KEGG pathway of their KEGG reaction, so a group may be only a fragment of its pathway. Arrows are two-way because the pipeline did not curate directions.

- 2-oxoglutarate + L-phenylalanine <-> keto-phenylpyruvate + L-glutamate in the intracellular. L-Phenylalanine:2-oxoglutarate aminotransferase (EC 2.6.1.1, 2.6.1.24, 2.6.1.42, 2.6.1.5, 2.6.1.57, 2.6.1.58, 2.6.1.60, 2.6.1.7, 2.6.1.9), encoded by Achl_1077 or Achl_1472 or Achl_3819 or Achl_0460 or Achl_1431 or Achl_2832 or MetaCyc_GH1A_464_MONOMER or MetaCyc_GH1A_2763_MONOMER.
- pyruvate + L-phenylalanine <-> keto-phenylpyruvate + L-alanine zwitterion in the intracellular. L-phenylalanine:pyruvate aminotransferase (EC 2.6.1.58), encoded by Achl_0460 or Achl_1077 or Achl_1431 or Achl_1472 or Achl_2832 or Achl_3819.
- H(+) + NH4(+) + 1-methylpyrrolinium + hydrogen peroxide <-> H(+) + N-methylputrescinium(2+) + dioxygen in the intracellular. primary-amine oxidase (EC 1.4.3.21, 1.4.3.6), encoded by Achl_3572.
- H(+) + H2O + dioxygen + cadaverine <-> H(+) + NH4(+) + hydrogen peroxide + 5-aminopentanal in the intracellular. primary-amine oxidase (EC 1.4.3.21), encoded by Achl_3572.

Genes: Achl_1077, Achl_1472, Achl_3819, Achl_0460, Achl_1431, Achl_2832, MetaCyc_GH1A_464_MONOMER, MetaCyc_GH1A_2763_MONOMER, Achl_3572